# Biosynthesis of cofactors - Salmonella enterica subsp. enterica serovar Pullorum (part 1 of 2)
KEGG pathway seep01240
Organism: Salmonella enterica subsp. enterica serovar Pullorum (Prokaryotes > Bacteria > Enterobacteria > Salmonella)
Genes are placed on KEGG's reference pathway by orthology. The organism may not use every step.
Class: Pathway map

## Heme biosynthesis, plants and bacteria, glutamate => heme (module M00121, complete in this genome)
1. L-Glutamate => L-Glutamyl-tRNA(Glu). tRNA(Glu) + L-Glutamate + ATP <=> L-Glutamyl-tRNA(Glu) + Diphosphate + AMP (R05578, EC 6.1.1.17). Catalysed by glutamyl-tRNA synthetase: gltX (I137_02120).
2. L-Glutamyl-tRNA(Glu) => (S)-4-Amino-5-oxopentanoate. L-Glutamyl-tRNA(Glu) + NADPH + H+ <=> (S)-4-Amino-5-oxopentanoate + tRNA(Glu) + NADP+ (R04109, EC 1.2.1.70). Catalysed by glutamyl-tRNA reductase: hemA (I137_07195).
3. (S)-4-Amino-5-oxopentanoate => 5-Aminolevulinate. 5-Aminolevulinate <=> (S)-4-Amino-5-oxopentanoate (R02272, EC 5.4.3.8). Catalysed by glutamate-1-semialdehyde 2,1-aminomutase: I137_00980.
4. 5-Aminolevulinate => Porphobilinogen. 2 5-Aminolevulinate <=> Porphobilinogen + 2 H2O (R00036, EC 4.2.1.24). Catalysed by porphobilinogen synthase: I137_11835.
5. Porphobilinogen => Hydroxymethylbilane. 4 Porphobilinogen + H2O <=> Hydroxymethylbilane + 4 Ammonia (R00084, EC 2.5.1.61). Catalysed by hydroxymethylbilane synthase: hemC (I137_16725).
6. Hydroxymethylbilane => Uroporphyrinogen III. Hydroxymethylbilane <=> Uroporphyrinogen III + H2O (R03165, EC 4.2.1.75). Catalysed by uroporphyrinogen-III synthase: hemD (I137_16730).
7. Uroporphyrinogen III => Coproporphyrinogen III. Uroporphyrinogen III <=> Coproporphyrinogen III + 4 CO2 (R03197, EC 4.1.1.37). Catalysed by uroporphyrinogen decarboxylase: hemE (I137_16330).
8. Coproporphyrinogen III => Protoporphyrinogen IX. Coproporphyrinogen III + 2 S-Adenosyl-L-methionine <=> Protoporphyrinogen IX + 2 CO2 + 2 L-Methionine + 2 5'-Deoxyadenosine (R06895, EC 1.3.98.3). Catalysed by oxygen-independent coproporphyrinogen III oxidase: I137_17580, I137_17615.
9. Protoporphyrinogen IX => Protoporphyrin. Protoporphyrinogen IX + 3 Quinone <=> Protoporphyrin + 3 Hydroquinone (R09489, EC 1.3.5.3). Catalysed by menaquinone-dependent protoporphyrinogen oxidase: hemG (I137_16495).
10. Protoporphyrin => Heme. Protoporphyrin + Fe2+ <=> Heme + 2 H+ (R00310, EC 4.98.1.1). Catalysed by protoporphyrin/coproporphyrin ferrochelatase: I137_11270.

## Cobalamin biosynthesis, cobyrinate a,c-diamide => cobalamin (module M00122, complete in this genome)
1. Cob(II)yrinate a,c diamide => Adenosyl cobyrinate a,c diamide. 2 ATP + 2 Cob(II)yrinate a,c diamide + [Reduced NADPH---hemoprotein reductase] <=> 2 Triphosphate + 2 Adenosyl cobyrinate a,c diamide + [Oxidized NADPH---hemoprotein reductase] (R12184, EC 2.5.1.17). Catalysed by cob(I)alamin adenosyltransferase: I137_06915.
2. Adenosyl cobyrinate a,c diamide => Adenosyl cobyrinate hexaamide. Adenosyl cobyrinate a,c diamide + 4 L-Glutamine + 4 ATP + 4 H2O <=> Adenosyl cobyrinate hexaamide + 4 L-Glutamate + 4 Orthophosphate + 4 ADP (R05225, EC 6.3.5.10). Catalysed by adenosylcobyric acid synthase: I137_03985.
3. Adenosyl cobyrinate hexaamide => Adenosyl cobinamide. ATP + Adenosyl cobyrinate hexaamide + (R)-1-Aminopropan-2-ol <=> ADP + Orthophosphate + Adenosyl cobinamide (R07302, EC 6.3.1.10). Catalysed by adenosylcobinamide-phosphate synthase: I137_03910.
4. Adenosyl cobinamide => Adenosyl cobinamide phosphate. Adenosyl cobinamide + ATP <=> Adenosyl cobinamide phosphate + ADP (R05221, EC 2.7.1.156). Catalysed by adenosylcobinamide kinase / adenosylcobinamide-phosphate guanylyltransferase: cobU (I137_03990). Alternatively: Adenosyl cobinamide + GTP <=> Adenosyl cobinamide phosphate + GDP (R06558, EC 2.7.1.156). Catalysed by adenosylcobinamide kinase / adenosylcobinamide-phosphate guanylyltransferase: cobU.
* Alternative to steps 3-4: Adenosyl cobyrinate hexaamide => Adenosyl cobinamide phosphate. Adenosyl cobyrinate hexaamide + D-1-Aminopropan-2-ol O-phosphate + ATP <=> Adenosyl cobinamide phosphate + ADP + Orthophosphate (R06529, EC 6.3.1.10). Catalysed by adenosylcobinamide-phosphate synthase: I137_03910.
5. Adenosyl cobinamide phosphate => Adenosine-GDP-cobinamide. Adenosyl cobinamide phosphate + GTP <=> Adenosine-GDP-cobinamide + Diphosphate (R05222, EC 2.7.7.62). Catalysed by adenosylcobinamide kinase / adenosylcobinamide-phosphate guanylyltransferase: cobU.
6. New starting compound: Dimethylbenzimidazole => N1-(5-Phospho-alpha-D-ribosyl)-5,6-dimethylbenzimidazole. Nicotinate D-ribonucleotide + Dimethylbenzimidazole <=> Nicotinate + N1-(5-Phospho-alpha-D-ribosyl)-5,6-dimethylbenzimidazole + H+ (R04148, EC 2.4.2.21). Catalysed by nicotinate-nucleotide--dimethylbenzimidazole phosphoribosyltransferase: cobT (I137_04000).
7. N1-(5-Phospho-alpha-D-ribosyl)-5,6-dimethylbenzimidazole => alpha-Ribazole. N1-(5-Phospho-alpha-D-ribosyl)-5,6-dimethylbenzimidazole + H2O <=> alpha-Ribazole + Orthophosphate (R04594, EC 3.1.3.73). Catalysed by alpha-ribazole phosphatase: I137_10570.
8. Adenosine-GDP-cobinamide + alpha-Ribazole => Cobamide coenzyme. Cobamide coenzyme + GMP <=> Adenosine-GDP-cobinamide + alpha-Ribazole (R05223, EC 2.7.8.26). Catalysed by adenosylcobinamide-GDP ribazoletransferase: cobS (I137_03995).

## Riboflavin biosynthesis, plants and bacteria, GTP => riboflavin/FMN/FAD (module M00125, complete in this genome)
1. GTP => 2,5-Diamino-6-(5-phospho-D-ribosylamino)pyrimidin-4(3H)-one. GTP + 4 H2O <=> Formate + 2,5-Diamino-6-(5-phospho-D-ribosylamino)pyrimidin-4(3H)-one + 2 Orthophosphate (R00425, EC 3.5.4.25). Catalysed by GTP cyclohydrolase II: ribA (I137_06870).
2. 2,5-Diamino-6-(5-phospho-D-ribosylamino)pyrimidin-4(3H)-one => 5-Amino-6-(5'-phosphoribosylamino)uracil. 2,5-Diamino-6-(5-phospho-D-ribosylamino)pyrimidin-4(3H)-one + H2O <=> 5-Amino-6-(5'-phosphoribosylamino)uracil + Ammonia (R03459, EC 3.5.4.26). Catalysed by diaminohydroxyphosphoribosylaminopyrimidine deaminase / 5-amino-6-(5-phosphoribosylamino)uracil reductase: ribD (I137_11620).
3. 5-Amino-6-(5'-phosphoribosylamino)uracil => 5-Amino-6-(5'-phospho-D-ribitylamino)uracil. 5-Amino-6-(5'-phospho-D-ribitylamino)uracil + NADP+ <=> 5-Amino-6-(5'-phosphoribosylamino)uracil + NADPH + H+ (R03458, EC 1.1.1.193). Catalysed by diaminohydroxyphosphoribosylaminopyrimidine deaminase / 5-amino-6-(5-phosphoribosylamino)uracil reductase: ribD.
4. 5-Amino-6-(5'-phospho-D-ribitylamino)uracil => 5-Amino-6-(1-D-ribitylamino)uracil. 5-Amino-6-(5'-phospho-D-ribitylamino)uracil + H2O <=> 5-Amino-6-(1-D-ribitylamino)uracil + Orthophosphate (R07280, EC 3.1.3.104). Catalysed by FMN hydrolase / 5-amino-6-(5-phospho-D-ribitylamino)uracil phosphatase: I137_09565; FMN hydrolase / 5-amino-6-(5-phospho-D-ribitylamino)uracil phosphatase: I137_16680.
5. New starting compound: D-Ribulose 5-phosphate => L-3,4-Dihydroxybutan-2-one 4-phosphate. D-Ribulose 5-phosphate <=> L-3,4-Dihydroxybutan-2-one 4-phosphate + Formate (R07281, EC 4.1.99.12). Catalysed by 3,4-dihydroxy 2-butanone 4-phosphate synthase: ribB (I137_15300).
6. 5-Amino-6-(1-D-ribitylamino)uracil + L-3,4-Dihydroxybutan-2-one 4-phosphate => 6,7-Dimethyl-8-(D-ribityl)lumazine. 5-Amino-6-(1-D-ribitylamino)uracil + L-3,4-Dihydroxybutan-2-one 4-phosphate <=> 6,7-Dimethyl-8-(D-ribityl)lumazine + 2 H2O + Orthophosphate (R04457, EC 2.5.1.78). Catalysed by 6,7-dimethyl-8-ribityllumazine synthase: ribH (I137_11615).
7. 6,7-Dimethyl-8-(D-ribityl)lumazine => Riboflavin. 2 6,7-Dimethyl-8-(D-ribityl)lumazine <=> Riboflavin + 5-Amino-6-(1-D-ribitylamino)uracil (R00066, EC 2.5.1.9). Catalysed by riboflavin synthase: I137_05735.
8. Riboflavin => FMN. ATP + Riboflavin <=> ADP + FMN (R00549, EC 2.7.1.26). Catalysed by riboflavin kinase / FMN adenylyltransferase: I137_00215.
9. FMN => FAD. ATP + FMN <=> Diphosphate + FAD (R00161, EC 2.7.7.2). Catalysed by riboflavin kinase / FMN adenylyltransferase: I137_00215.

## Thiamine biosynthesis, prokaryotes, AIR (+ DXP/tyrosine) => TMP/TPP (module M00127, complete in this genome)
1. Sulfur-carrier protein => Adenylyl-[sulfur-carrier protein]. Sulfur-carrier protein + ATP <=> Adenylyl-[sulfur-carrier protein] + Diphosphate (R07459, EC 2.7.7.73). Catalysed by sulfur carrier protein ThiS adenylyltransferase: I137_16355.
2. Adenylyl-[sulfur-carrier protein] => Thiocarboxy-[sulfur-carrier protein]. [Enzyme]-S-sulfanylcysteine + Adenylyl-[sulfur-carrier protein] + Reduced acceptor <=> AMP + Thiocarboxy-[sulfur-carrier protein] + [Enzyme]-cysteine + Acceptor (R07461, EC 2.8.1.4). Catalysed by tRNA uracil 4-sulfurtransferase: I137_11575.
3. New starting compound: L-Tyrosine => Iminoglycine. L-Tyrosine + S-Adenosyl-L-methionine + Reduced acceptor <=> Iminoglycine + 4-Cresol + 5'-Deoxyadenosine + L-Methionine + Acceptor (R10246, EC 4.1.99.19). Catalysed by 2-iminoacetate synthase: thiH (I137_16370).
4. 1-Deoxy-D-xylulose 5-phosphate + Iminoglycine + Thiocarboxy-[sulfur-carrier protein] => 2-[(2R,5Z)-2-Carboxy-4-methylthiazol-5(2H)-ylidene]ethyl phosphate. 1-Deoxy-D-xylulose 5-phosphate + Iminoglycine + Thiocarboxy-[sulfur-carrier protein] <=> 2-[(2R,5Z)-2-Carboxy-4-methylthiazol-5(2H)-ylidene]ethyl phosphate + Sulfur-carrier protein + 2 H2O (R10247, EC 2.8.1.10). Catalysed by thiazole synthase: I137_16365.
5. 2-[(2R,5Z)-2-Carboxy-4-methylthiazol-5(2H)-ylidene]ethyl phosphate => 2-(2-Carboxy-4-methylthiazol-5-yl)ethyl phosphate. Reaction R09977. No gene is listed for this step.
6. New starting compound: Aminoimidazole ribotide => 4-Amino-2-methyl-5-(phosphooxymethyl)pyrimidine. Aminoimidazole ribotide + S-Adenosyl-L-methionine <=> 4-Amino-2-methyl-5-(phosphooxymethyl)pyrimidine + 5'-Deoxyadenosine + L-Methionine + Formate + CO (R03472, EC 4.1.99.17). Catalysed by phosphomethylpyrimidine synthase: I137_16345.
7. 4-Amino-2-methyl-5-(phosphooxymethyl)pyrimidine => 4-Amino-5-hydroxymethyl-2-methylpyrimidine diphosphate. ATP + 4-Amino-2-methyl-5-(phosphooxymethyl)pyrimidine <=> ADP + 4-Amino-5-hydroxymethyl-2-methylpyrimidine diphosphate (R04509, EC 2.7.4.7). Catalysed by hydroxymethylpyrimidine/phosphomethylpyrimidine kinase: I137_03385.
8. 4-Amino-5-hydroxymethyl-2-methylpyrimidine diphosphate + 2-(2-Carboxy-4-methylthiazol-5-yl)ethyl phosphate => Thiamin monophosphate. 4-Amino-5-hydroxymethyl-2-methylpyrimidine diphosphate + 2-(2-Carboxy-4-methylthiazol-5-yl)ethyl phosphate <=> Thiamin monophosphate + Diphosphate + CO2 (R10712, EC 2.5.1.3). Catalysed by thiamine-phosphate pyrophosphorylase: I137_16350.
9. Thiamin monophosphate => Thiamin diphosphate. ATP + Thiamin monophosphate <=> ADP + Thiamin diphosphate (R00617, EC 2.7.4.16). Catalysed by thiamine-monophosphate kinase: I137_11605.

## Siroheme biosynthesis, glutamyl-tRNA => siroheme (module M00846, complete in this genome)
1. L-Glutamyl-tRNA(Glu) => (S)-4-Amino-5-oxopentanoate. Reaction R04109 (hemA), as in step 2 of module M00121.
2. (S)-4-Amino-5-oxopentanoate => 5-Aminolevulinate. Reaction R02272 (I137_00980), as in step 3 of module M00121.
3. 5-Aminolevulinate => Porphobilinogen. Reaction R00036 (I137_11835), as in step 4 of module M00121.
4. Porphobilinogen => Hydroxymethylbilane. Reaction R00084 (hemC), as in step 5 of module M00121.
5. Hydroxymethylbilane => Uroporphyrinogen III. Reaction R03165 (hemD), as in step 6 of module M00121.
6. Uroporphyrinogen III => Precorrin 2. 2 S-Adenosyl-L-methionine + Uroporphyrinogen III <=> 2 S-Adenosyl-L-homocysteine + Precorrin 2 (R03194, EC 2.1.1.107). Catalysed by uroporphyrin-III C-methyltransferase / precorrin-2 dehydrogenase / sirohydrochlorin ferrochelatase: cysG (I137_19625).
7. Precorrin 2 => Sirohydrochlorin. Precorrin 2 + NAD+ <=> Sirohydrochlorin + NADH + H+ (R03947, EC 1.3.1.76). Catalysed by uroporphyrin-III C-methyltransferase / precorrin-2 dehydrogenase / sirohydrochlorin ferrochelatase: cysG.
8. Sirohydrochlorin => Siroheme. Siroheme + 2 H+ <=> Fe2+ + Sirohydrochlorin (R02864, EC 4.99.1.4). Catalysed by uroporphyrin-III C-methyltransferase / precorrin-2 dehydrogenase / sirohydrochlorin ferrochelatase: cysG.

## Ubiquinone biosynthesis, O2-independent, prokaryotes, chorismate (+ polyprenyl-PP) => ubiquinol (module M00989, complete in this genome)
1. Chorismate <=> 4-Hydroxybenzoate. 4-Hydroxybenzoate + Pyruvate <=> Chorismate (R01302, EC 4.1.3.40). Catalysed by chorismate lyase: ubiC (I137_20215).
2. 4-Hydroxybenzoate + all-trans-Polyprenyl diphosphate => 4-Hydroxy-3-polyprenylbenzoate. all-trans-Polyprenyl diphosphate + 4-Hydroxybenzoate <=> 4-Hydroxy-3-polyprenylbenzoate + Diphosphate (R05000, EC 2.5.1.39). Catalysed by 4-hydroxybenzoate polyprenyltransferase: ubiA (I137_20220).
3. 4-Hydroxy-3-polyprenylbenzoate => 2-Polyprenylphenol. 2-Polyprenylphenol + CO2 <=> 4-Hydroxy-3-polyprenylbenzoate (R04985, EC 4.1.1.98). Catalysed by 4-hydroxy-3-polyprenylbenzoate decarboxylase: I137_16535; flavin prenyltransferase: I137_02440, I137_13905.
4. 2-Polyprenylphenol => 2-Polyprenyl-6-hydroxyphenol. 2-Polyprenylphenol + Prephenate + Acceptor <=> 2-Polyprenyl-6-hydroxyphenol + Phenylpyruvate + CO2 + Reduced acceptor (R13439, EC 1.97.1.15). Catalysed by 2-(all-trans-polyprenyl)phenol 6-hydroxylase (prephenate) UbiU: I137_15655; 2-(all-trans-polyprenyl)phenol 6-hydroxylase (prephenate) UbiV: I137_15660.
5. 2-Polyprenyl-6-hydroxyphenol => 2-Polyprenyl-6-methoxyphenol. 2-Polyprenyl-6-hydroxyphenol + S-Adenosyl-L-methionine <=> 2-Polyprenyl-6-methoxyphenol + S-Adenosyl-L-homocysteine (R08769, EC 2.1.1.222). Catalysed by 2-polyprenyl-6-hydroxyphenyl methylase / 3-demethylubiquinone-9 3-methyltransferase: I137_02835.
6. 2-Polyprenyl-6-methoxyphenol => 2-Methoxy-6-all-trans-polyprenyl-1,4-benzoquinol. 2-Polyprenyl-6-methoxyphenol + Prephenate + Acceptor <=> 2-Methoxy-6-all-trans-polyprenyl-1,4-benzoquinol + Phenylpyruvate + CO2 + Reduced acceptor (R13440, EC 1.97.1.15). Catalysed by 2-(all-trans-polyprenyl)phenol 6-hydroxylase (prephenate) UbiU: I137_15655; 2-(all-trans-polyprenyl)phenol 6-hydroxylase (prephenate) UbiV: I137_15660.
7. 2-Methoxy-6-all-trans-polyprenyl-1,4-benzoquinol => 5-Methoxy-2-methyl-3-(all-trans-polyprenyl)benzene-1,4-diol. S-Adenosyl-L-methionine + 2-Methoxy-6-all-trans-polyprenyl-1,4-benzoquinol <=> S-Adenosyl-L-homocysteine + 5-Methoxy-2-methyl-3-(all-trans-polyprenyl)benzene-1,4-diol (R09737, EC 2.1.1.201). Catalysed by demethylmenaquinone methyltransferase / 2-methoxy-6-polyprenyl-1,4-benzoquinol methylase: ubiE (I137_16575).
8. 5-Methoxy-2-methyl-3-(all-trans-polyprenyl)benzene-1,4-diol => 3-Demethylubiquinol. 5-Methoxy-2-methyl-3-(all-trans-polyprenyl)benzene-1,4-diol + Prephenate + Acceptor <=> 3-Demethylubiquinol + Phenylpyruvate + CO2 + Reduced acceptor (R13441, EC 1.97.1.15). Catalysed by 2-(all-trans-polyprenyl)phenol 6-hydroxylase (prephenate) UbiU: I137_15655; 2-(all-trans-polyprenyl)phenol 6-hydroxylase (prephenate) UbiV: I137_15660.
9. 3-Demethylubiquinol => Ubiquinol. S-Adenosyl-L-methionine + 3-Demethylubiquinol <=> S-Adenosyl-L-homocysteine + Ubiquinol (R12657, EC 2.1.1.64). Catalysed by 2-polyprenyl-6-hydroxyphenyl methylase / 3-demethylubiquinone-9 3-methyltransferase: I137_02835.

## Tetrahydrofolate biosynthesis, GTP => THF (module M00126, complete in this genome)
1. GTP => Formamidopyrimidine nucleoside triphosphate. GTP + H2O <=> Formamidopyrimidine nucleoside triphosphate (R00428, EC 3.5.4.16). Catalysed by GTP cyclohydrolase IA: I137_03160.
2. Formamidopyrimidine nucleoside triphosphate => 2,5-Diaminopyrimidine nucleoside triphosphate. Formamidopyrimidine nucleoside triphosphate + H2O <=> 2,5-Diaminopyrimidine nucleoside triphosphate + Formate (R05046, EC 3.5.4.16). Catalysed by GTP cyclohydrolase IA: I137_03160.
3. 2,5-Diaminopyrimidine nucleoside triphosphate <=> 2,5-Diamino-6-(5'-triphosphoryl-3',4'-trihydroxy-2'-oxopentyl)-amino-4-oxopyrimidine (R05048, EC 3.5.4.16). Catalysed by GTP cyclohydrolase IA: I137_03160.
4. 2,5-Diamino-6-(5'-triphosphoryl-3',4'-trihydroxy-2'-oxopentyl)-amino-4-oxopyrimidine => 7,8-Dihydroneopterin 3'-triphosphate. 7,8-Dihydroneopterin 3'-triphosphate + H2O <=> 2,5-Diamino-6-(5'-triphosphoryl-3',4'-trihydroxy-2'-oxopentyl)-amino-4-oxopyrimidine (R04639, EC 3.5.4.16). Catalysed by GTP cyclohydrolase IA: I137_03160.
5. 7,8-Dihydroneopterin 3'-triphosphate => Dihydroneopterin phosphate. 7,8-Dihydroneopterin 3'-triphosphate + H2O <=> Dihydroneopterin phosphate + Diphosphate (R04638, EC 3.6.1.67). Catalysed by dihydroneopterin triphosphate diphosphatase: nudB (I137_08100).
6. Dihydroneopterin phosphate => 7,8-Dihydroneopterin. Reaction R04621. No gene is listed for this step.
7. 7,8-Dihydroneopterin => 6-(Hydroxymethyl)-7,8-dihydropterin. 7,8-Dihydroneopterin <=> Glycolaldehyde + 6-(Hydroxymethyl)-7,8-dihydropterin (R03504, EC 4.1.2.25). Catalysed by 7,8-dihydroneopterin aldolase/epimerase/oxygenase: folB (I137_15355).
8. 6-(Hydroxymethyl)-7,8-dihydropterin => 6-Hydroxymethyl-7,8-dihydropterin diphosphate. ATP + 6-(Hydroxymethyl)-7,8-dihydropterin <=> AMP + 6-Hydroxymethyl-7,8-dihydropterin diphosphate (R03503, EC 2.7.6.3). Catalysed by 2-amino-4-hydroxy-6-hydroxymethyldihydropteridine diphosphokinase: I137_00895.
9. From the product of step 7: 6-(Hydroxymethyl)-7,8-dihydropterin => Dihydropteroate. 6-(Hydroxymethyl)-7,8-dihydropterin + 4-Aminobenzoate <=> Dihydropteroate + H2O (R03066, EC 2.5.1.15). Catalysed by dihydropteroate synthase: folP (I137_15755).
10. From the product of step 8: 6-Hydroxymethyl-7,8-dihydropterin diphosphate => Dihydropteroate. 6-Hydroxymethyl-7,8-dihydropterin diphosphate + 4-Aminobenzoate <=> Diphosphate + Dihydropteroate (R03067, EC 2.5.1.15). Catalysed by dihydropteroate synthase: folP.
11. Dihydropteroate => Dihydrofolate. ATP + Dihydropteroate + L-Glutamate <=> ADP + Orthophosphate + Dihydrofolate (R02237, EC 6.3.2.12, 6.3.2.17). Catalysed by dihydrofolate synthase / folylpolyglutamate synthase: I137_02390.
12. Dihydrofolate <=> Tetrahydrofolate. Tetrahydrofolate + NAD+ <=> Dihydrofolate + NADH + H+ (R00936, EC 1.5.1.3). Catalysed by dihydrofolate reductase: folA (I137_00405). Alternatively: Tetrahydrofolate + NADP+ <=> Dihydrofolate + NADPH + H+ (R00939, EC 1.5.1.3). Catalysed by dihydrofolate reductase: folA.

## Pyridoxal phosphate biosynthesis, erythrose-4P => pyridoxal-P (module M00124, complete in this genome)
1. D-Erythrose 4-phosphate <=> 4-Phospho-D-erythronate. D-Erythrose 4-phosphate + NAD+ + H2O <=> 4-Phospho-D-erythronate + NADH + H+ (R01825, EC 1.2.1.72). Catalysed by D-erythrose 4-phosphate dehydrogenase: gapA (I137_14665).
2. 4-Phospho-D-erythronate <=> 2-Oxo-3-hydroxy-4-phosphobutanoate. 4-Phospho-D-erythronate + NAD+ <=> 2-Oxo-3-hydroxy-4-phosphobutanoate + NADH + H+ (R04210, EC 1.1.1.290). Catalysed by erythronate-4-phosphate dehydrogenase: I137_02365.
3. 2-Oxo-3-hydroxy-4-phosphobutanoate <=> O-Phospho-4-hydroxy-L-threonine. O-Phospho-4-hydroxy-L-threonine + 2-Oxoglutarate <=> 2-Oxo-3-hydroxy-4-phosphobutanoate + L-Glutamate (R05085, EC 2.6.1.52). Catalysed by phosphoserine aminotransferase: I137_09230.
4. O-Phospho-4-hydroxy-L-threonine => 2-Amino-3-oxo-4-phosphonooxybutyrate. O-Phospho-4-hydroxy-L-threonine + NAD+ <=> 2-Amino-3-oxo-4-phosphonooxybutyrate + NADH + H+ (R05681, EC 1.1.1.262). Catalysed by 4-hydroxythreonine-4-phosphate dehydrogenase: pdxA (I137_00425).
5. 2-Amino-3-oxo-4-phosphonooxybutyrate => 3-Amino-2-oxopropyl phosphate. 2-Amino-3-oxo-4-phosphonooxybutyrate <=> 3-Amino-2-oxopropyl phosphate + CO2 (R07406, EC 1.1.1.262). Catalysed by 4-hydroxythreonine-4-phosphate dehydrogenase: pdxA.
6. 3-Amino-2-oxopropyl phosphate => Pyridoxine phosphate. 3-Amino-2-oxopropyl phosphate + 1-Deoxy-D-xylulose 5-phosphate <=> Pyridoxine phosphate + Orthophosphate + 2 H2O (R05838, EC 2.6.99.2). Catalysed by pyridoxine 5-phosphate synthase: I137_01355.
7. Pyridoxine phosphate => Pyridoxal phosphate. Pyridoxine phosphate + Oxygen <=> Hydrogen peroxide + Pyridoxal phosphate (R00278, EC 1.4.3.5). Catalysed by pyridoxamine 5'-phosphate oxidase: I137_05840.

## Pyrimidine ribonucleotide biosynthesis, UMP => UDP/UTP,CDP/CTP (module M00052, complete in this genome)
1. UMP <=> UDP. ATP + UMP <=> ADP + UDP (R00158, EC 2.7.4.22). Catalysed by uridylate kinase: I137_01055.
2. UDP <=> UTP. ATP + UDP <=> ADP + UTP (R00156, EC 2.7.4.6). Catalysed by nucleoside-diphosphate kinase: I137_01605.
3. UTP => CTP. ATP + UTP + Ammonia <=> ADP + Orthophosphate + CTP (R00571, EC 6.3.4.2). Catalysed by CTP synthase: pyrG (I137_14060). Alternatively: ATP + UTP + L-Glutamine + H2O <=> ADP + Orthophosphate + CTP + L-Glutamate (R00573, EC 6.3.4.2). Catalysed by CTP synthase: pyrG.
4. CTP <=> CDP. ATP + CDP <=> ADP + CTP (R00570, EC 2.7.4.6). Catalysed by nucleoside-diphosphate kinase: I137_01605.

## NAD biosynthesis, aspartate => quinolinate => NAD (module M00115, complete in this genome)
1. L-Aspartate => Iminoaspartate. L-Aspartate + Oxygen <=> Iminoaspartate + Hydrogen peroxide (R00481, EC 1.4.3.16). Catalysed by L-aspartate oxidase: I137_01305.
2. Iminoaspartate => Quinolinate. Quinolinate + 2 H2O + Orthophosphate <=> Iminoaspartate + Glycerone phosphate (R04292, EC 2.5.1.72). Catalysed by quinolinate synthase: I137_10090.
3. Quinolinate => Nicotinate D-ribonucleotide. Nicotinate D-ribonucleotide + Diphosphate + CO2 <=> Quinolinate + 5-Phospho-alpha-D-ribose 1-diphosphate (R03348, EC 2.4.2.19). Catalysed by nicotinate-nucleotide pyrophosphorylase (carboxylating): I137_00695.
4. Nicotinate D-ribonucleotide => Deamino-NAD+. ATP + Nicotinate D-ribonucleotide <=> Diphosphate + Deamino-NAD+ (R03005, EC 2.7.7.18). Catalysed by nicotinate-nucleotide adenylyltransferase: I137_10560.
5. Deamino-NAD+ => NAD+. ATP + Deamino-NAD+ + Ammonia <=> AMP + Diphosphate + NAD+ (R00189, EC 6.3.1.5). Catalysed by NAD+ synthase: nadE (I137_05175).

## Pantothenate biosynthesis, valine/L-aspartate => pantothenate (module M00119, complete in this genome)
1. L-Valine <=> 3-Methyl-2-oxobutanoic acid. L-Valine + 2-Oxoglutarate <=> 3-Methyl-2-oxobutanoic acid + L-Glutamate (R01214, EC 2.6.1.42). Catalysed by branched-chain amino acid aminotransferase: I137_16890.
2. 3-Methyl-2-oxobutanoic acid => 2-Dehydropantoate. 5,10-Methylenetetrahydrofolate + 3-Methyl-2-oxobutanoic acid + H2O <=> Tetrahydrofolate + 2-Dehydropantoate (R01226, EC 2.1.2.11). Catalysed by 3-methyl-2-oxobutanoate hydroxymethyltransferase: panB (I137_00890).
3. 2-Dehydropantoate => (R)-Pantoate. (R)-Pantoate + NADP+ <=> 2-Dehydropantoate + NADPH + H+ (R02472, EC 1.1.1.169). Catalysed by 2-dehydropantoate 2-reductase: I137_01380, I137_11530.
4. New starting compound: L-Aspartate => beta-Alanine. L-Aspartate <=> beta-Alanine + CO2 (R00489, EC 4.1.1.11). Catalysed by aspartate 1-decarboxylase: I137_00880.
5. (R)-Pantoate + beta-Alanine => Pantothenate. ATP + (R)-Pantoate + beta-Alanine <=> AMP + Diphosphate + Pantothenate (R02473, EC 6.3.2.1). Catalysed by pantoate--beta-alanine ligase: panC (I137_00885).

## Coenzyme A biosynthesis, pantothenate => CoA (module M00120, complete in this genome)
1. Pantothenate => D-4'-Phosphopantothenate. ATP + Pantothenate <=> ADP + D-4'-Phosphopantothenate (R03018, EC 2.7.1.33). Catalysed by type I pantothenate kinase: I137_16455.
2. D-4'-Phosphopantothenate => (R)-4'-Phosphopantothenoyl-L-cysteine. CTP + D-4'-Phosphopantothenate + L-Cysteine <=> CMP + Diphosphate + (R)-4'-Phosphopantothenoyl-L-cysteine (R04231, EC 6.3.2.5). Catalysed by phosphopantothenoylcysteine decarboxylase / phosphopantothenate---cysteine ligase: I137_18390.
3. (R)-4'-Phosphopantothenoyl-L-cysteine => Pantetheine 4'-phosphate. (R)-4'-Phosphopantothenoyl-L-cysteine <=> Pantetheine 4'-phosphate + CO2 (R03269, EC 4.1.1.36). Catalysed by phosphopantothenoylcysteine decarboxylase / phosphopantothenate---cysteine ligase: I137_18390.
4. Pantetheine 4'-phosphate => Dephospho-CoA. ATP + Pantetheine 4'-phosphate <=> Diphosphate + Dephospho-CoA (R03035, EC 2.7.7.3). Catalysed by pantetheine-phosphate adenylyltransferase: coaD (I137_18415).
5. Dephospho-CoA => CoA. ATP + Dephospho-CoA <=> ADP + CoA (R00130, EC 2.7.1.24). Catalysed by dephospho-CoA kinase: coaE (I137_00670).

## Biotin biosynthesis, pimeloyl-ACP/CoA => biotin (module M00123, complete in this genome)
1. Pimeloyl-[acyl-carrier protein] => 8-Amino-7-oxononanoate. Pimeloyl-[acyl-carrier protein] + L-Alanine <=> 8-Amino-7-oxononanoate + Acyl-carrier protein + CO2 (R10124, EC 2.3.1.47). Catalysed by 8-amino-7-oxononanoate synthase: I137_09910.
2. New starting compound: Pimeloyl-CoA => 8-Amino-7-oxononanoate. Pimeloyl-CoA + L-Alanine <=> 8-Amino-7-oxononanoate + CoA + CO2 (R03210, EC 2.3.1.47). Catalysed by 8-amino-7-oxononanoate synthase: I137_09910.
3. 8-Amino-7-oxononanoate => 7,8-Diaminononanoate. S-Adenosyl-L-methionine + 8-Amino-7-oxononanoate <=> S-Adenosyl-4-methylthio-2-oxobutanoate + 7,8-Diaminononanoate (R03231, EC 2.6.1.62). Catalysed by adenosylmethionine---8-amino-7-oxononanoate aminotransferase: I137_09920.
4. 7,8-Diaminononanoate => Dethiobiotin. ATP + 7,8-Diaminononanoate + CO2 <=> ADP + Orthophosphate + Dethiobiotin (R03182, EC 6.3.3.3). Catalysed by dethiobiotin synthetase: I137_06050, bioD (I137_09900).
5. Dethiobiotin => Biotin. Dethiobiotin + Sulfur donor + 2 S-Adenosyl-L-methionine + 2 e- + 2 H+ <=> Biotin + 2 L-Methionine + 2 5'-Deoxyadenosine (R01078, EC 2.8.1.6). Catalysed by biotin synthase: I137_09915.
